Path2Models BMID000000140816: Biosynthesis of ansamycins
Organism: Bifidobacterium longum subsp. longum (strain ATCC 15707 / DSM 20219 / JCM 1217 / NCTC 11818 / E194b)
1 reaction and 1 gene.
The model assigns no subsystems; reactions are grouped by the KEGG pathway of their KEGG reaction, so a group may be only a fragment of its pathway. Arrows are two-way because the pipeline did not curate directions.

reaction | equation | compartment | EC | gene rule | PMID
MNXR60191_i: sedoheptulose-7-phosphate:D-glyceraldehyde-3-phosphate glycolaldehydetransferase | sedoheptulose 7-phosphate(2-) + 1-deoxy-1-imino-D-erythrose 4-phosphate <-> 3-amino-3-deoxy-D-fructose 6-phosphate + D-ribose 5-phosphate | intracellular | 2.2.1.-, 2.2.1.1 | tkt [BLLJ_1095] | -